Aminobenzoate degradation in Bacillus cereus AH1271
Subsystem of AGORA2 Bacillus cereus AH1271, a genome-scale metabolic model of Bacillus cereus AH1271, version 2.01. It holds 7 reactions and 16 genes.

reaction | equation | compartment | EC | gene rule | PMID
4 hydroxybenzoate carboxy lyase phenol forming | 4-hydroxybenzoate + proton <-> Carbon dioxide + Phenol | cytosol | - | WP_001254990.1 or BCERE0028_RS19915 | -
Aryl dialkyl phosphate hydrolase | Aryl dialkyl phosphate + Water <-> Dialkyl phosphate + proton + Phenol | cytosol | - | WP_000687368.1 or BCERE0028_RS06135 | -
4-Nitrophenyl phosphate phosphohydrolase | 4-nitrophenyl phosphate(2-) + Water -> proton + hydrogenphosphate + 4-Hydroxynitrobenzene, p-Nitrophenol | cytosol | 3.1.3.1, 3.1.3.2, 3.1.3.41 | WP_000435019.1 or WP_000750583.1 or WP_000434863.1 or WP_000454762.1 or WP_000714923.1 or WP_000418921.1 or BCERE0028_RS20110 or WP_000347517.1 | -
4-aminobenzoate,NADPH:oxygen oxidoreductase (1-hydroxylating, decarboxylating) | 4-Aminobenzoate + 2 proton + Nicotinamide adenine dinucleotide phosphate - reduced + O2 -> 4-Aminophenol + Carbon dioxide + Water + Nicotinamide adenine dinucleotide phosphate | cytosol | - | WP_000966858.1 or BCERE0028_RS28200 | -
4-aminobenzoate,NADH:oxygen oxidoreductase (1-hydroxylating, decarboxylating) | 4-Aminobenzoate + 2 proton + Nicotinamide adenine dinucleotide - reduced + O2 -> 4-Aminophenol + Carbon dioxide + Water + Nicotinamide adenine dinucleotide | cytosol | - | WP_000966858.1 or BCERE0028_RS28200 | -
Acylamide aminohydrolase | Benzamide + Water -> benzoate + Ammonium | cytosol | 3.5.1.4 | BCERE0028_RS18865 | -
mandelamide hydrolase | Water + (R)-Mandelamide <-> Ammonium + (R)-Mandelate | cytosol | - | WP_000858047.1 | -